GEM_coregens_L_crispatus_in_MRS (Wannesvb/2025_GEMS_syncom_vagina): Transport, Inner Membrane
Organism: an organism or community that the file does not name
77 reactions and 30 genes.
The model file names no subsystems; reactions are grouped by the subsystem or pathway that their identifiers have in BiGG, VMH, KEGG or MetaCyc, so a group may be only a fragment of its pathway.

reaction | equation | compartment | EC | gene rule | PMID
1,2 diacylglycerol transport via flipping (periplasm to cytoplasm, n-C12:0) | 1,2-Diacyl-sn-glycerol (didodecanoyl, n-C12:0) [periplasm] => 1,2-Diacyl-sn-glycerol (didodecanoyl, n-C12:0) [cytosol] | several | - | - | -
1,2 diacylglycerol transport via flipping (periplasm to cytoplasm, n-C14:1) | 1,2-Diacyl-sn-glycerol (ditetradec-7-enoyl, n-C14:1) [periplasm] => 1,2-Diacyl-sn-glycerol (ditetradec-7-enoyl, n-C14:1) [cytosol] | several | - | - | -
1,2 diacylglycerol transport via flipping (periplasm to cytoplasm, n-C16:0) | 1,2-Diacyl-sn-glycerol (dihexadecanoyl, n-C16:0) [periplasm] => 1,2-Diacyl-sn-glycerol (dihexadecanoyl, n-C16:0) [cytosol] | several | - | - | -
1,2 diacylglycerol transport via flipping (periplasm to cytoplasm, n-C16:1) | 1,2-Diacyl-sn-glycerol (dihexadec-9-enoyl, n-C16:1) [periplasm] => 1,2-Diacyl-sn-glycerol (dihexadec-9-enoyl, n-C16:1) [cytosol] | several | - | - | -
1,2 diacylglycerol transport via flipping (periplasm to cytoplasm, n-C18:0) | 1,2-Diacyl-sn-glycerol (dioctadecanoyl, n-C18:0) [periplasm] => 1,2-Diacyl-sn-glycerol (dioctadecanoyl, n-C18:0) [cytosol] | several | - | - | -
1,2 diacylglycerol transport via flipping (periplasm to cytoplasm, n-C18:1) | 1,2-Diacyl-sn-glycerol (dioctadec-11-enoyl, n-C18:1) [periplasm] => 1,2-Diacyl-sn-glycerol (dioctadec-11-enoyl, n-C18:1) [cytosol] | several | - | - | -
2-Acyl-sn-glycero-3-phosphoethanolamine (n-C12:0) transporter via facilitated diffusion (periplasm) | 2-Acyl-sn-glycero-3-phosphoethanolamine (n-C12:0) [periplasm] => 2-Acyl-sn-glycero-3-phosphoethanolamine (n-C12:0) [cytosol] | several | - | - | -
2-Acyl-sn-glycero-3-phosphoethanolamine (n-C14:1) transporter via facilitated diffusion (periplasm) | 2-Acyl-sn-glycero-3-phosphoethanolamine (n-C14:1) [periplasm] => 2-Acyl-sn-glycero-3-phosphoethanolamine (n-C14:1) [cytosol] | several | - | - | -
2-Acyl-sn-glycero-3-phosphoethanolamine (n-C16:0) transporter via facilitated diffusion (periplasm) | 2-Acyl-sn-glycero-3-phosphoethanolamine (n-C16:0) [periplasm] => 2-Acyl-sn-glycero-3-phosphoethanolamine (n-C16:0) [cytosol] | several | - | - | -
2-Acyl-sn-glycero-3-phosphoethanolamine (n-C16:1) transporter via facilitated diffusion (periplasm) | 2-Acyl-sn-glycero-3-phosphoethanolamine (n-C16:1) [periplasm] => 2-Acyl-sn-glycero-3-phosphoethanolamine (n-C16:1) [cytosol] | several | - | - | -
2-Acyl-sn-glycero-3-phosphoethanolamine (n-C18:0) transporter via facilitated diffusion (periplasm) | 2-Acyl-sn-glycero-3-phosphoethanolamine (n-C18:0) [periplasm] => 2-Acyl-sn-glycero-3-phosphoethanolamine (n-C18:0) [cytosol] | several | - | - | -
2-Acyl-sn-glycero-3-phosphoethanolamine (n-C18:1) transporter via facilitated diffusion (periplasm) | 2-Acyl-sn-glycero-3-phosphoethanolamine (n-C18:1) [periplasm] => 2-Acyl-sn-glycero-3-phosphoethanolamine (n-C18:1) [cytosol] | several | - | - | -
2-Acyl-sn-glycero-3-phosphoglycerol (n-C14:0) transporter via facilitated diffusion (periplasm) | 2-Acyl-sn-glycero-3-phosphoglycerol (n-C14:0) [periplasm] => 2-Acyl-sn-glycero-3-phosphoglycerol (n-C14:0) [cytosol] | several | - | - | -
2-Acyl-sn-glycero-3-phosphoglycerol (n-C16:0) transporter via facilitated diffusion (periplasm) | 2-Acyl-sn-glycero-3-phosphoglycerol (n-C16:0) [periplasm] => 2-Acyl-sn-glycero-3-phosphoglycerol (n-C16:0) [cytosol] | several | - | - | -
N-Acetyl-D-glucosamine transport via PEP:Pyr PTS  (periplasm) | N-Acetyl-D-glucosamine [periplasm] + Phosphoenolpyruvate [cytosol] => N-Acetyl-D-glucosamine 6-phosphate [cytosol] + Pyruvate [cytosol] | several | - | GCF_022455415_1_ASM2245541v1_protein_faa_WP_005718553_1 | -
Aminoimidazole riboside facilitated transport periplasm | Aminoimidazole-riboside [periplasm] <=> Aminoimidazole-riboside [cytosol] | several | - | - | -
D-alanyl-D-alanine (DalaDala) transport via ABC system (periplasm) | D-Alanyl-D-alanine [periplasm] + ATP [cytosol] + H2O [cytosol] => ADP [cytosol] + D-Alanyl-D-alanine [cytosol] + H+ [cytosol] + Phosphate [cytosol] | several | - | GCF_022454955_1_ASM2245495v1_protein_faa_WP_005728371_1 | -
L-alanine transport via ABC system (periplasm) | L-Alanine [periplasm] + ATP [cytosol] + H2O [cytosol] => ADP [cytosol] + L-Alanine [cytosol] + H+ [cytosol] + Phosphate [cytosol] | several | - | GCF_022455875_1_ASM2245587v1_protein_faa_WP_005718181_1 | -
L-alanine transport in via proton symport (periplasm) | L-Alanine [periplasm] + H+ [periplasm] => L-Alanine [cytosol] + H+ [cytosol] | several | - | GCF_021278925_1_ASM2127892v1_protein_faa_WP_232805007_1 | -
L-arabinose transport via ABC system (periplasm) | L-Arabinose [periplasm] + ATP [cytosol] + H2O [cytosol] => ADP [cytosol] + L-Arabinose [cytosol] + H+ [cytosol] + Phosphate [cytosol] | several | 3.6.3.17 | GCF_008694935_1_ASM869493v1_protein_faa_WP_023487779_1 | -
Beta-alanine transport in via proton symport (periplasm) | Beta-Alanine [periplasm] + H+ [periplasm] => Beta-Alanine [cytosol] + H+ [cytosol] | several | - | GCF_021278925_1_ASM2127892v1_protein_faa_WP_232805007_1 | -
Calcium transport via ABC system (periplasm) | ATP [cytosol] + Calcium [periplasm] + H2O [cytosol] => ADP [cytosol] + Calcium [cytosol] + H+ [cytosol] + Phosphate [cytosol] | several | 3.6.3.8 | GCF_002218615_1_ASM221861v1_protein_faa_WP_013086476_1 | -
Cellobiose transport via PEPPyr PTS | Cellobiose [extracellular space] + Phosphoenolpyruvate [cytosol] => 6-Phospho-beta-D-glucosyl-(1,4)-D-glucose [cytosol] + Pyruvate [cytosol] | several | - | (GCF_008694975_1_ASM869497v1_protein_faa_WP_068813546_1 and GCF_015708055_1_ASM1570805v1_protein_faa_WP_005718606_1) or (GCF_008694975_1_ASM869497v1_protein_faa_WP_068813546_1 and GCF_015708055_1_ASM1570805v1_protein_faa_WP_005718606_1 and GCF_022454565_1_ASM2245456v1_protein_faa_WP_005725302_1) | -
L-Cysteinylglycine (Cys-Gly) transport via ABC system (periplasm) | ATP [cytosol] + Cys Gly [periplasm] + H2O [cytosol] => ADP [cytosol] + Cys Gly [cytosol] + H+ [cytosol] + Phosphate [cytosol] | several | - | GCF_022454955_1_ASM2245495v1_protein_faa_WP_005728371_1 | -
CO2 transporter via diffusion (periplasm) | CO2 [periplasm] <=> CO2 [cytosol] | several | - | none (spontaneous) | -
Copper transport via ABC system (periplasm) | ATP [cytosol] + Copper [periplasm] + H2O [cytosol] => ADP [cytosol] + Copper [cytosol] + H+ [cytosol] + Phosphate [cytosol] | several | 3.6.3.4 | GCF_004361115_1_ASM436111v1_protein_faa_WP_005721761_1 or GCF_022455735_1_ASM2245573v1_protein_faa_WP_005723636_1 | -
Co transport via diffusion (periplasm to cytosol) | Carbon monoxide [periplasm] <=> Carbon monoxide [cytosol] | several | - | none (spontaneous) | -
D-alanine transport in via proton symport (periplasm) | D-Alanine [periplasm] + H+ [periplasm] => D-Alanine [cytosol] + H+ [cytosol] | several | - | GCF_021278925_1_ASM2127892v1_protein_faa_WP_232805007_1 | -
M-diaminopimelic acid ABC transport (periplasm) | Meso-2,6-Diaminoheptanedioate [periplasm] + ATP [cytosol] + H2O [cytosol] => Meso-2,6-Diaminoheptanedioate [cytosol] + ADP [cytosol] + H+ [cytosol] + Phosphate [cytosol] | several | - | GCF_020042125_1_ASM2004212v1_protein_faa_WP_005718283_1 | -
D-serine transport in via proton symport (periplasm) | H+ [periplasm] + D-Serine [periplasm] => H+ [cytosol] + D-Serine [cytosol] | several | - | GCF_021278925_1_ASM2127892v1_protein_faa_WP_232805007_1 | -
Fatty-acid--CoA ligase (isobutanoate transport via vectoral Co-A coupling) | ATP [cytosol] + CoA [cytosol] + H+ [periplasm] + Isobutyrate [periplasm] => AMP [cytosol] + H+ [cytosol] + Isobutyryl-CoA [cytosol] + Diphosphate [cytosol] | several | - | - | -
Iron (II) transport via ABC system (GTP) (periplasm) | Fe2+ [periplasm] + GTP [cytosol] + H2O [cytosol] => Fe2+ [cytosol] + GDP [cytosol] + H+ [cytosol] + Phosphate [cytosol] | several | - | GCF_016093195_1_ASM1609319v1_protein_faa_WP_005720764_1 or GCF_019278135_1_ASM1927813v1_protein_faa_WP_005720181_1 | -
Iron (III) transport via ABC system (GTP) (periplasm) | Iron (Fe3+) [periplasm] + GTP [cytosol] + H2O [cytosol] => Iron (Fe3+) [cytosol] + GDP [cytosol] + H+ [cytosol] + Phosphate [cytosol] | several | - | GCF_016093195_1_ASM1609319v1_protein_faa_WP_005720764_1 | -
Enterochelin transport2 via ABC system periplasm | ATP [cytosol] + Enterochelin [cytosol] + H2O [cytosol] => ADP [cytosol] + Enterochelin [periplasm] + H+ [cytosol] + Phosphate [cytosol] | several | - | GCF_027158945_1_ASM2715894v1_protein_faa_WP_005724966_1 or GCF_030218935_1_ASM3021893v1_protein_faa_WP_285029272_1 | -
Sn-glycerol-3-phosphoethanolamine transport via ABC system (periplasm) | ATP [cytosol] + Sn-Glycero-3-phosphoethanolamine [periplasm] + H2O [cytosol] => ADP [cytosol] + Sn-Glycero-3-phosphoethanolamine [cytosol] + H+ [cytosol] + Phosphate [cytosol] | several | - | - | -
D-galactose transport via ABC system (periplasm) | ATP [cytosol] + D-Galactose [periplasm] + H2O [cytosol] => ADP [cytosol] + D-Galactose [cytosol] + H+ [cytosol] + Phosphate [cytosol] | several | 3.6.3.17 | GCF_008868575_1_ASM886857v1_protein_faa_WP_005726928_1 | -
D-glucose transport via ABC system (periplasm) | ATP [cytosol] + D-Glucose [periplasm] + H2O [cytosol] => ADP [cytosol] + D-Glucose [cytosol] + H+ [cytosol] + Phosphate [cytosol] | several | 3.6.3.17 | GCF_001541505_1_ASM154150v1_protein_faa_WP_005726585_1 | -
D-glucose transport via PEP:Pyr PTS (periplasm) | D-Glucose [periplasm] + Phosphoenolpyruvate [cytosol] => D-Glucose 6-phosphate [cytosol] + Pyruvate [cytosol] | several | - | GCF_022455415_1_ASM2245541v1_protein_faa_WP_005718553_1 | -
4-aminobutyrate/glutamate antiport (periplasm) | 4-Aminobutanoate [cytosol] + L-Glutamate [periplasm] <=> 4-Aminobutanoate [periplasm] + L-Glutamate [cytosol] | several | - | GCF_002218815_1_ASM221881v1_protein_faa_WP_089143189_1 | -
Glycerol transport via channel (periplasm) | Glycerol [cytosol] <=> Glycerol [periplasm] | several | - | none (spontaneous) | -
Glycine transport in via proton symport (periplasm) | Glycine [periplasm] + H+ [periplasm] => Glycine [cytosol] + H+ [cytosol] | several | - | GCF_021278925_1_ASM2127892v1_protein_faa_WP_232805007_1 | -
H2O transport via diffusion (periplasm) | H2O [periplasm] <=> H2O [cytosol] | several | - | none (spontaneous) | -
L-leucine transport via ABC system (periplasm) | ATP [cytosol] + H2O [cytosol] + L-Leucine [periplasm] => ADP [cytosol] + H+ [cytosol] + L-Leucine [cytosol] + Phosphate [cytosol] | several | - | GCF_022455875_1_ASM2245587v1_protein_faa_WP_005718181_1 | -
Cytosine transport in via proton symport  periplasm | 5-Methylcytosine [periplasm] + H+ [periplasm] => 5-Methylcytosine [cytosol] + H+ [cytosol] | several | - | - | -
L-methionine transport via ABC system (periplasm) | ATP [cytosol] + H2O [cytosol] + L-Methionine [periplasm] => ADP [cytosol] + H+ [cytosol] + L-Methionine [cytosol] + Phosphate [cytosol] | several | - | GCA_022645825_1_ASM2264582v1_protein_faa_MCI1537784_1 or GCF_001434005_1_ASM143400v1_protein_faa_WP_013086514_1 or GCF_015669875_1_ASM1566987v1_protein_faa_WP_195923258_1 | -
S-methylmethionine permease (periplasm) | H+ [periplasm] + S-Methyl-L-methionine [periplasm] => H+ [cytosol] + S-Methyl-L-methionine [cytosol] | several | - | - | -
NMN transport via NMN glycohydrolase (periplasm) | H2O [cytosol] + NMN [periplasm] => H+ [cytosol] + Nicotinamide [cytosol] + Alpha-D-Ribose 5-phosphate [cytosol] | several | 3.2.2.14 | - | -
Phosphatidate transport via ABC system (n-C16:0, periplasm) | ATP [cytosol] + H2O [cytosol] + 1,2-dihexadecanoyl-sn-glycerol 3-phosphate [cytosol] => ADP [cytosol] + H+ [cytosol] + 1,2-dihexadecanoyl-sn-glycerol 3-phosphate [periplasm] + Phosphate [cytosol] | several | - | GCA_025348685_1_ASM2534868v1_protein_faa_MCT7776726_1 or GCF_022455375_1_ASM2245537v1_protein_faa_WP_005728401_1 | -
Phosphatidylethanolamine transport via ABC system (n-C12:0, periplasm) | ATP [cytosol] + H2O [cytosol] + Phosphatidylethanolamine (didodecanoyl, n-C12:0) [cytosol] => ADP [cytosol] + H+ [cytosol] + Phosphatidylethanolamine (didodecanoyl, n-C12:0) [periplasm] + Phosphate [cytosol] | several | - | GCA_025348685_1_ASM2534868v1_protein_faa_MCT7776726_1 or GCF_022455375_1_ASM2245537v1_protein_faa_WP_005728401_1 | -
Phosphatidylethanolamine transport via ABC system (n-C14:1, periplasm) | ATP [cytosol] + H2O [cytosol] + Phosphatidylethanolamine (ditetradec-7-enoyl, n-C14:1) [cytosol] => ADP [cytosol] + H+ [cytosol] + Phosphatidylethanolamine (ditetradec-7-enoyl, n-C14:1) [periplasm] + Phosphate [cytosol] | several | - | GCA_025348685_1_ASM2534868v1_protein_faa_MCT7776726_1 or GCF_022455375_1_ASM2245537v1_protein_faa_WP_005728401_1 | -
Phosphatidylethanolamine transport via ABC system (n-C16:0, periplasm) | ATP [cytosol] + H2O [cytosol] + Phosphatidylethanolamine (dihexadecanoyl, n-C16:0) [cytosol] => ADP [cytosol] + H+ [cytosol] + Phosphatidylethanolamine (dihexadecanoyl, n-C16:0) [periplasm] + Phosphate [cytosol] | several | - | GCA_025348685_1_ASM2534868v1_protein_faa_MCT7776726_1 or GCF_022455375_1_ASM2245537v1_protein_faa_WP_005728401_1 | -
Phosphatidylethanolamine transport via ABC system (n-C16:1, periplasm) | ATP [cytosol] + H2O [cytosol] + Phosphatidylethanolamine (dihexadec-9enoyl, n-C16:1) [cytosol] => ADP [cytosol] + H+ [cytosol] + Phosphatidylethanolamine (dihexadec-9enoyl, n-C16:1) [periplasm] + Phosphate [cytosol] | several | - | GCA_025348685_1_ASM2534868v1_protein_faa_MCT7776726_1 or GCF_022455375_1_ASM2245537v1_protein_faa_WP_005728401_1 | -
Phosphatidylethanolamine transport via ABC system (n-C18:0, periplasm) | ATP [cytosol] + H2O [cytosol] + Phosphatidylethanolamine (dioctadecanoyl, n-C18:0) [cytosol] => ADP [cytosol] + H+ [cytosol] + Phosphatidylethanolamine (dioctadecanoyl, n-C18:0) [periplasm] + Phosphate [cytosol] | several | - | GCA_025348685_1_ASM2534868v1_protein_faa_MCT7776726_1 or GCF_022455375_1_ASM2245537v1_protein_faa_WP_005728401_1 | -
Phosphatidylethanolamine transport via ABC system (n-C18:1, periplasm) | ATP [cytosol] + H2O [cytosol] + Phosphatidylethanolamine (dioctadec-11-enoyl, n-C18:1) [cytosol] => ADP [cytosol] + H+ [cytosol] + Phosphatidylethanolamine (dioctadec-11-enoyl, n-C18:1) [periplasm] + Phosphate [cytosol] | several | - | GCA_025348685_1_ASM2534868v1_protein_faa_MCT7776726_1 or GCF_022455375_1_ASM2245537v1_protein_faa_WP_005728401_1 | -
Phosphatidylglycerol transport via ABC system (n-C12:0, periplasm) | ATP [cytosol] + H2O [cytosol] + Phosphatidylglycerol (didodecanoyl, n-C12:0) [cytosol] => ADP [cytosol] + H+ [cytosol] + Phosphatidylglycerol (didodecanoyl, n-C12:0) [periplasm] + Phosphate [cytosol] | several | - | GCA_025348685_1_ASM2534868v1_protein_faa_MCT7776726_1 or GCF_022455375_1_ASM2245537v1_protein_faa_WP_005728401_1 | -
Phosphatidylglycerol transport via ABC system (n-C14:0, periplasm) | ATP [cytosol] + H2O [cytosol] + Phosphatidylglycerol (ditetradecanoyl, n-C14:0) [cytosol] => ADP [cytosol] + H+ [cytosol] + Phosphatidylglycerol (ditetradecanoyl, n-C14:0) [periplasm] + Phosphate [cytosol] | several | - | GCA_025348685_1_ASM2534868v1_protein_faa_MCT7776726_1 or GCF_022455375_1_ASM2245537v1_protein_faa_WP_005728401_1 | -
Phosphatidylglycerol transport via ABC system (n-C14:1, periplasm) | ATP [cytosol] + H2O [cytosol] + Phosphatidylglycerol (ditetradec-7-enoyl, n-C14:1) [cytosol] => ADP [cytosol] + H+ [cytosol] + Phosphatidylglycerol (ditetradec-7-enoyl, n-C14:1) [periplasm] + Phosphate [cytosol] | several | - | GCA_025348685_1_ASM2534868v1_protein_faa_MCT7776726_1 or GCF_022455375_1_ASM2245537v1_protein_faa_WP_005728401_1 | -
Phosphatidylglycerol transport via ABC system (n-C16:0, periplasm) | ATP [cytosol] + H2O [cytosol] + Phosphatidylglycerol (dihexadecanoyl, n-C16:0) [cytosol] => ADP [cytosol] + H+ [cytosol] + Phosphatidylglycerol (dihexadecanoyl, n-C16:0) [periplasm] + Phosphate [cytosol] | several | - | GCA_025348685_1_ASM2534868v1_protein_faa_MCT7776726_1 or GCF_022455375_1_ASM2245537v1_protein_faa_WP_005728401_1 | -
Phosphatidylglycerol transport via ABC system (n-C16:1, periplasm) | ATP [cytosol] + H2O [cytosol] + Phosphatidylglycerol (dihexadec-9-enoyl, n-C16:1) [cytosol] => ADP [cytosol] + H+ [cytosol] + Phosphatidylglycerol (dihexadec-9-enoyl, n-C16:1) [periplasm] + Phosphate [cytosol] | several | - | GCA_025348685_1_ASM2534868v1_protein_faa_MCT7776726_1 or GCF_022455375_1_ASM2245537v1_protein_faa_WP_005728401_1 | -
Phosphatidylglycerol transport via ABC system (n-C18:0, periplasm) | ATP [cytosol] + H2O [cytosol] + Phosphatidylglycerol (dioctadecanoyl, n-C18:0) [cytosol] => ADP [cytosol] + H+ [cytosol] + Phosphatidylglycerol (dioctadecanoyl, n-C18:0) [periplasm] + Phosphate [cytosol] | several | - | GCA_025348685_1_ASM2534868v1_protein_faa_MCT7776726_1 or GCF_022455375_1_ASM2245537v1_protein_faa_WP_005728401_1 | -
Phosphatidylglycerol transport via ABC system (n-C18:1, periplasm) | ATP [cytosol] + H2O [cytosol] + Phosphatidylglycerol (dioctadec-11-enoyl, n-C18:1) [cytosol] => ADP [cytosol] + H+ [cytosol] + Phosphatidylglycerol (dioctadec-11-enoyl, n-C18:1) [periplasm] + Phosphate [cytosol] | several | - | GCA_025348685_1_ASM2534868v1_protein_faa_MCT7776726_1 or GCF_022455375_1_ASM2245537v1_protein_faa_WP_005728401_1 | -
Protoheme transport via ABC system (periplasm) | ATP [cytosol] + H2O [cytosol] + Protoheme [cytosol] => ADP [cytosol] + H+ [cytosol] + Protoheme [periplasm] + Phosphate [cytosol] | several | 3.6.3.41 | GCF_022455875_1_ASM2245587v1_protein_faa_WP_005718181_1 | -
L-phenylalanine reversible transport via proton symport (periplasm) | H+ [periplasm] + L-Phenylalanine [periplasm] => H+ [cytosol] + L-Phenylalanine [cytosol] | several | - | GCF_004361115_1_ASM436111v1_protein_faa_WP_005724515_1 | -
Putrescine/ornithine antiporter (periplasm) | Ornithine [cytosol] + Putrescine [periplasm] <=> Ornithine [periplasm] + Putrescine [cytosol] | several | - | - | -
Putrescine transport via ABC system (periplasm) | ATP [cytosol] + H2O [cytosol] + Putrescine [periplasm] => ADP [cytosol] + H+ [cytosol] + Phosphate [cytosol] + Putrescine [cytosol] | several | 3.6.3.31 | GCF_027160585_1_ASM2716058v1_protein_faa_WP_005718667_1 | -
D-ribose transport via ABC system (periplasm) | ATP [cytosol] + H2O [cytosol] + D-Ribose [periplasm] => ADP [cytosol] + H+ [cytosol] + Phosphate [cytosol] + D-Ribose [cytosol] | several | 3.6.3.17 | GCF_008694935_1_ASM869493v1_protein_faa_WP_023487779_1 or GCF_008868575_1_ASM886857v1_protein_faa_WP_005726928_1 | -
Salmochelin S4 transport via ABC system periplasm | ATP [cytosol] + H2O [cytosol] + Salmochelin-S4 [cytosol] => ADP [cytosol] + H+ [cytosol] + Phosphate [cytosol] + Salmochelin-S4 [periplasm] | several | - | GCF_027158945_1_ASM2715894v1_protein_faa_WP_005724966_1 or GCF_030218935_1_ASM3021893v1_protein_faa_WP_285029272_1 | -
L-tyrosine reversible transport via proton symport (periplasm) | H+ [periplasm] + L-Tyrosine [periplasm] => H+ [cytosol] + L-Tyrosine [cytosol] | several | - | GCF_004361115_1_ASM436111v1_protein_faa_WP_005724515_1 | -
Urea transport via facilitate diffusion (periplasm) | Urea [periplasm] <=> Urea [cytosol] | several | - | - | -
L-cysteine export via ABC system (cytoplasm to periplasm) | ATP [cytosol] + L-Cysteine [cytosol] + H2O [cytosol] => ADP [cytosol] + L-Cysteine [periplasm] + H+ [cytosol] + Phosphate [cytosol] | several | 3.6.3.21 | GCA_025347185_1_ASM2534718v1_protein_faa_MCT7859387_1 or GCA_025348465_1_ASM2534846v1_protein_faa_MCT7784895_1 | -
L-cysteine uptake via ABC system (periplasm) | ATP [cytosol] + L-Cysteine [periplasm] + H2O [cytosol] => ADP [cytosol] + L-Cysteine [cytosol] + H+ [cytosol] + Phosphate [cytosol] | several | 3.6.3.21 | GCF_020042125_1_ASM2004212v1_protein_faa_WP_005718283_1 | -
D-arabinose transport via ABC system (periplasm) | D Arabinose [periplasm] + ATP [cytosol] + H2O [cytosol] => ADP [cytosol] + D Arabinose [cytosol] + H+ [cytosol] + Phosphate [cytosol] | several | - | GCF_008694935_1_ASM869493v1_protein_faa_WP_023487779_1 | -
D-arabinose transport via proton antiport (periplasm) | D Arabinose [cytosol] + H+ [periplasm] => D Arabinose [periplasm] + H+ [cytosol] | several | - | - | -
Glutathione export via ABC system (cytoplasm to periplasm) | ATP [cytosol] + Reduced glutathione [cytosol] + H2O [cytosol] => ADP [cytosol] + Reduced glutathione [periplasm] + H+ [cytosol] + Phosphate [cytosol] | several | - | GCA_025347185_1_ASM2534718v1_protein_faa_MCT7859387_1 or GCA_025348465_1_ASM2534846v1_protein_faa_MCT7784895_1 or GCF_001541385_1_ASM154138v1_protein_faa_WP_060462227_1 | -
Reduced glutathione via ABC system (periplasm) | ATP [cytosol] + Reduced glutathione [periplasm] + H2O [cytosol] => ADP [cytosol] + Reduced glutathione [cytosol] + H+ [cytosol] + Phosphate [cytosol] | several | - | GCA_009857225_1_ASM985722v1_protein_faa_MYN48586_1 | -
Spermidine transport via ABC system (periplasm) | ATP [cytosol] + H2O [cytosol] + Spermidine [periplasm] => ADP [cytosol] + H+ [cytosol] + Phosphate [cytosol] + Spermidine [cytosol] | several | 3.6.3.31 | GCF_027160585_1_ASM2716058v1_protein_faa_WP_005718667_1 | -
Spermidine transport out via proton antiport (periplasm) | H+ [periplasm] + Spermidine [cytosol] => H+ [cytosol] + Spermidine [periplasm] | several | - | - | -

Genes: GCF_022455415_1_ASM2245541v1_protein_faa_WP_005718553_1, GCF_022454955_1_ASM2245495v1_protein_faa_WP_005728371_1, GCF_022455875_1_ASM2245587v1_protein_faa_WP_005718181_1, GCF_021278925_1_ASM2127892v1_protein_faa_WP_232805007_1, GCF_008694935_1_ASM869493v1_protein_faa_WP_023487779_1, GCF_002218615_1_ASM221861v1_protein_faa_WP_013086476_1, GCF_008694975_1_ASM869497v1_protein_faa_WP_068813546_1, GCF_015708055_1_ASM1570805v1_protein_faa_WP_005718606_1, GCF_022454565_1_ASM2245456v1_protein_faa_WP_005725302_1, GCF_004361115_1_ASM436111v1_protein_faa_WP_005721761_1, GCF_022455735_1_ASM2245573v1_protein_faa_WP_005723636_1, GCA_025347185_1_ASM2534718v1_protein_faa_MCT7859387_1, GCA_025348465_1_ASM2534846v1_protein_faa_MCT7784895_1, GCF_020042125_1_ASM2004212v1_protein_faa_WP_005718283_1, GCF_016093195_1_ASM1609319v1_protein_faa_WP_005720764_1, GCF_019278135_1_ASM1927813v1_protein_faa_WP_005720181_1, GCF_027158945_1_ASM2715894v1_protein_faa_WP_005724966_1, GCF_030218935_1_ASM3021893v1_protein_faa_WP_285029272_1, GCF_008868575_1_ASM886857v1_protein_faa_WP_005726928_1, GCF_001541505_1_ASM154150v1_protein_faa_WP_005726585_1, GCF_002218815_1_ASM221881v1_protein_faa_WP_089143189_1, GCF_001541385_1_ASM154138v1_protein_faa_WP_060462227_1, GCA_009857225_1_ASM985722v1_protein_faa_MYN48586_1, GCA_022645825_1_ASM2264582v1_protein_faa_MCI1537784_1, GCF_001434005_1_ASM143400v1_protein_faa_WP_013086514_1, GCF_015669875_1_ASM1566987v1_protein_faa_WP_195923258_1, GCA_025348685_1_ASM2534868v1_protein_faa_MCT7776726_1, GCF_022455375_1_ASM2245537v1_protein_faa_WP_005728401_1, GCF_004361115_1_ASM436111v1_protein_faa_WP_005724515_1, GCF_027160585_1_ASM2716058v1_protein_faa_WP_005718667_1